Path2Models BMID000000140772: C5-Branched dibasic acid metabolism
Organism: Salmonella newport (strain SL254)
5 reactions and 19 genes.
The model assigns no subsystems; reactions are grouped by the KEGG pathway of their KEGG reaction, so a group may be only a fragment of its pathway. Arrows are two-way because the pipeline did not curate directions.

1. R03898, EC 4.2.1.35
   H2O + citraconate(2-) ⇌ D-erythro-3-methylmalate(2-)  (intracellular)
   Genes: SNSL254_A0122 or SNSL254_A0123 or SNSL254_A0370 or SNSL254_A0371
   KEGG R03898

2. (2R,3S)-3-methylmalate:NAD+ oxidoreductase, EC 1.1.1.85, 1.1.1.n5
   NADH(2-) + CO(2) + 2-oxobutanoate ⇌ D-erythro-3-methylmalate(2-) + NAD(+)  (intracellular)
   Genes: SNSL254_A0124
   KEGG R00994

3. (R)-2-Methylmalate hydro-lyase, EC 4.2.1.35
   H2O + citraconate(2-) ⇌ D-citramalate(2-)  (intracellular)
   Genes: SNSL254_A0122 or SNSL254_A0123 or SNSL254_A0370 or SNSL254_A0371
   KEGG R03896

4. pyruvate:pyruvate acetaldehydetransferase (decarboxylating), EC 2.2.1.6, 4.1.3.18
   H(+) + 2 pyruvate ⇌ CO(2) + 2-acetyllactate  (intracellular)
   Genes: SNSL254_A0128 or SNSL254_A0129 or SNSL254_A4076 or SNSL254_A4077 or SNSL254_A4183 or SNSL254_A4184 or MetaCyc_GH9O_146_MONOMER or MetaCyc_GH9O_147_MONOMER or MetaCyc_GH9O_4707_MONOMER or MetaCyc_GH9O_4708_MONOMER or MetaCyc_GH9O_4836_MONOMER or MetaCyc_GH9O_4837_MONOMER
   KEGG R00006, R00226

5. Itaconate:CoA ligase (ADP-forming), EC 6.2.1.5
   CoA + itaconate(2-) + ATP ⇌ itaconyl-CoA(5-) + ADP + phosphate  (intracellular)
   Genes: SNSL254_A0797 or SNSL254_A0798
   KEGG R02404